Pathway: Cyanoamino acid metabolism - Delftia sp. UGAL515B_04
KEGG pathway delu00460
Organism: Delftia sp. UGAL515B_04 (Prokaryotes > Bacteria > Betaproteobacteria > Delftia)
Projected from a reference pathway through KEGG orthologs, so not all of it need apply to this organism.
Only part of this genome's gene assignments is listed here.
Class: Metabolism > Metabolism of other amino acids

Reactions:
- Formamide => Ammonia. Formamide + H2O <=> Formate + Ammonia (R00524, EC 3.5.1.49). Catalysed by formamidase: OK021_06745.
